One subsystem of KBase model GCF_000734015.1, a genome-scale metabolic model of Thermodesulfobacterium commune DSM 2178: 4 reactions and 8 genes.
The model file names no subsystems; reactions are grouped by the subsystem or pathway that their identifiers have in BiGG, VMH, KEGG or MetaCyc, so a group may be only a fragment of its pathway.

- H2O + D-fructose-1,6-bisphosphate => Phosphate + D-fructose-6-phosphate in the cytosol. D-Fructose-1,6-bisphosphate 1-phosphohydrolase (EC 3.1.3.11), encoded by HL41_RS04165.
- D-fructose-6-phosphate => D-arabino-6-Phospho-hex-3-ulose in the cytosol. D-arabino-hex-3-ulose-6-phosphate isomerase (EC 5.3.1.27), no gene assigned.
- H+ + CoM-S-S-CoB + Dihydromethanophenazine => CoM + HTP + Methanophenazine in the cytosol. Coenzyme B:coenzyme M:methanophenazine oxidoreductase (EC 1.8.98.1), encoded by (HL41_RS00015 and HL41_RS08840 and HL41_RS08815) or (HL41_RS08810 and HL41_RS08845) or (HL41_RS08805 and HL41_RS08535).
- D-fructose-1,6-bisphosphate => Glycerone-phosphate + Glyceraldehyde3-phosphate in the cytosol. D-fructose-1,6-bisphosphate D-glyceraldehyde-3-phosphate-lyase (glycerone-phosphate-forming) (EC 4.1.2.13), no gene assigned.

Subsystem: Methane metabolism